Exchange/demand reaction in Succiniclasticum ruminis DSM 9236
Subsystem of AGORA2 Succiniclasticum ruminis DSM 9236, a genome-scale metabolic model of Succiniclasticum ruminis DSM 9236, version 2.01. It holds 104 reactions and 108 genes.

reaction | equation | compartment | EC | gene rule | PMID
Demand for ATP, Cytosolic | ATP + Water → ADP + proton + hydrogenphosphate | cytosol | - | - | -
DNA replication | → DNA replication | cytosol | - | (BM159_RS02370 or BM159_RS04205) and unknown gene and (BM159_RS11330 or BM159_RS08505) and BM159_RS07620 and BM159_RS09335 and BM159_RS10595 and BM159_RS01585 and unknown gene and BM159_RS09360 and BM159_RS09320 and unknown gene and (BM159_RS08720 or BM159_RS04850) and BM159_RS06705 and BM159_RS09355 and BM159_RS07625 and (BM159_RS07445 or BM159_RS05075 or BM159_RS01590) and unknown gene and BM159_RS08700 and unknown gene and BM159_RS11385 and unknown gene and BM159_RS01510 and BM159_RS10220 | -
Protein biosynthesis | → Protein biosynthesis | cytosol | - | BM159_RS10960 and BM159_RS00220 and BM159_RS04670 and (BM159_RS00530 or BM159_RS05060) and BM159_RS00365 and BM159_RS02420 and BM159_RS08440 and BM159_RS01565 and BM159_RS00355 and BM159_RS00405 and BM159_RS08125 and BM159_RS10915 and BM159_RS06760 and BM159_RS04615 and BM159_RS00440 and BM159_RS00310 and BM159_RS00295 and BM159_RS00430 and BM159_RS01215 and BM159_RS09975 and BM159_RS00215 and BM159_RS04915 and BM159_RS00325 and BM159_RS00320 and BM159_RS11380 and BM159_RS06065 and BM159_RS00410 and BM159_RS00300 and BM159_RS11390 and BM159_RS03395 and BM159_RS00460 and BM159_RS03425 and BM159_RS10325 and BM159_RS00385 and BM159_RS00360 and BM159_RS00635 and BM159_RS00370 and BM159_RS03400 and BM159_RS08430 and BM159_RS00335 and unknown gene and BM159_RS03430 and BM159_RS00340 and BM159_RS00435 and BM159_RS11550 and BM159_RS00270 and BM159_RS00255 and BM159_RS00380 and BM159_RS03365 and BM159_RS05035 and BM159_RS04855 and BM159_RS04980 and BM159_RS01570 and BM159_RS00375 and BM159_RS05055 and BM159_RS00245 and BM159_RS09365 and BM159_RS00265 and BM159_RS10650 and BM159_RS06070 and BM159_RS02305 and BM159_RS05040 and BM159_RS05315 and BM159_RS06735 and BM159_RS00290 and BM159_RS10230 and BM159_RS00390 and unknown gene and BM159_RS01575 and BM159_RS00330 and BM159_RS00525 and BM159_RS00260 and BM159_RS00315 and BM159_RS00350 and BM159_RS00345 and BM159_RS00305 and BM159_RS10570 | -
RNA transcription | → RNA transcription | cytosol | - | unknown gene and BM159_RS00425 and BM159_RS00820 and BM159_RS09370 and BM159_RS02380 and BM159_RS08705 and unknown genes and BM159_RS00250 and BM159_RS06755 and unknown gene and BM159_RS00420 and (BM159_RS08990 or BM159_RS04715) | -
Boundary reactions, cytosol, leaves the system: Biotin; Ubiquinol-8.
Boundary reactions, extracellular space, both ways: meso-2,6-Diaminoheptanedioate; N-acetyl-D-glucosamine; Adenosylcobalamin; 2-Oxoglutarate; L-alanine; L-alanyl-L-aspartate; L-alanyl-L-glutamine; L-alanyl-L-glutamate; L-alanylglycine; L-alanyl-L-histidine; L-alanyl-L-leucine; L-alanyl-L-threonine; Allantoin; Arbutin; L-asparagine; Biotin; calcium(2+); Cob(I)alamin; Cob(II)alamin; Cadmium; L-cysteinylglycine; Chloride; Carbon dioxide; Co2+; chromate; cytosine; Cu2+; 2-deoxyadenosine; Fe2+; Fe3+; Folate; Formate; D-Fructose; Fumarate; galactitol; D-Glucosamine; D-glucose; L-glutamine; L-glutamate; Glycyl-L-asparagine; Glycyl-L-aspartate; Gly-Cys; Glycyl-L-glutamine; Glycyl-L-glutamate; Glycylleucine; Glycyl-L-methionine; Glycylphenylalanine; Glycylproline; Glycyl-L-tyrosine; proton; Water; Hg2+; Hypoxanthine; L-isoleucine; potassium; L-leucine; L-malate; Maltose; D-Mannose; D-Methionine; L-methionine; L-methionyl-L-alanine; L-methionine-R-sulfoxide; L-Methionine Sulfoxide; magnesium; Mn2+; D-Mannitol; Menaquinone 7; Sodium; Ammonium; NMN; Nitrate; O2; Lead; L-phenylalanine; Protoheme; hydrogenphosphate; (R)-Pantothenate; Propionate; L-proline; Putrescine; Ubiquinone-8; Salicin; D-glucitol; sulfate; Spermidine; Succinate; Sucrose; Thiamin; Thymidine; Trehalose; L-tryptophan; L-tyrosine; uracil; L-valine; Zinc.
Boundary reactions, cytosol, both ways: Produced biomass; Peptidoglycan polymer (n-1 subunits).

Genes: BM159_RS02370, BM159_RS04205, BM159_RS11330, BM159_RS08505, BM159_RS07620, BM159_RS09335, BM159_RS10595, BM159_RS01585, BM159_RS09360, BM159_RS09320, BM159_RS08720, BM159_RS04850, BM159_RS06705, BM159_RS09355, BM159_RS07625, BM159_RS07445, BM159_RS05075, BM159_RS01590, BM159_RS08700, BM159_RS11385, BM159_RS01510, BM159_RS10220, BM159_RS10960, BM159_RS00220, BM159_RS04670, BM159_RS00530, BM159_RS05060, BM159_RS00365, BM159_RS02420, BM159_RS08440, BM159_RS01565, BM159_RS00355, BM159_RS00405, BM159_RS08125, BM159_RS10915, BM159_RS06760, BM159_RS04615, BM159_RS00440, BM159_RS00310, BM159_RS00295, BM159_RS00430, BM159_RS01215, BM159_RS09975, BM159_RS00215, BM159_RS04915, BM159_RS00325, BM159_RS00320, BM159_RS11380, BM159_RS06065, BM159_RS00410, BM159_RS00300, BM159_RS11390, BM159_RS03395, BM159_RS00460, BM159_RS03425, BM159_RS10325, BM159_RS00385, BM159_RS00360, BM159_RS00635, BM159_RS00370, BM159_RS03400, BM159_RS08430, BM159_RS00335, BM159_RS03430, BM159_RS00340, BM159_RS00435, BM159_RS11550, BM159_RS00270, BM159_RS00255, BM159_RS00380, BM159_RS03365, BM159_RS05035, BM159_RS04855, BM159_RS04980, BM159_RS01570, BM159_RS00375, BM159_RS05055, BM159_RS00245, BM159_RS09365, BM159_RS00265, BM159_RS10650, BM159_RS06070, BM159_RS02305, BM159_RS05040, BM159_RS05315, BM159_RS06735, BM159_RS00290, BM159_RS10230, BM159_RS00390, BM159_RS01575, BM159_RS00330, BM159_RS00525, BM159_RS00260, BM159_RS00315, BM159_RS00350, BM159_RS00345, BM159_RS00305, BM159_RS10570, BM159_RS00425, BM159_RS00820, BM159_RS09370, BM159_RS02380, BM159_RS08705, BM159_RS00250, BM159_RS06755, BM159_RS00420, BM159_RS08990, BM159_RS04715